Cardiolipin Biosynthesis CL(i-12:0/i-21:0/i-13:0/a-17:0) (SMP0054100, PW055008)

Organism: Homo sapiens
Category: Disease

Description
Cardiolipin (CL) is an important component of the inner mitochondrial membrane where it constitutes about 20% of the total lipid composition. It is essential for the optimal function of numerous enzymes that are involved in mitochondrial energy metabolism. (Wikipedia) Cardiolipin biosynthesis occurs mainly in the mitochondria, but there also exists an alternative synthesis route for CDP-diacylglycerol that takes place in the endoplasmic reticulum. This second route may supplement this pathway. All membrane-localized enzymes are coloured dark green in the image. First, dihydroxyacetone phosphate (or glycerone phosphate) from glycolysis is used by the cytosolic enzyme glycerol-3-phosphate dehydrogenase [NAD(+)] to synthesize sn-glycerol 3-phosphate. Second, the mitochondrial outer membrane enzyme glycerol-3-phosphate acyltransferase esterifies an acyl-group to the sn-1 position of sn-glycerol 3-phosphate to form 1-acyl-sn-glycerol 3-phosphate (lysophosphatidic acid or LPA). Third, the enzyme 1-acyl-sn-glycerol-3-phosphate acyltransferase converts LPA into phosphatidic acid (PA or 1,2-diacyl-sn-glycerol 3-phosphate) by esterifying an acyl-group to the sn-2 position of the glycerol backbone. PA is then transferred to the inner mitochondrial membrane to continue cardiolipin synthesis. Fourth, magnesium-dependent phosphatidate cytidylyltransferase catalyzes the conversion of PA into CDP-diacylglycerol. Fifth, CDP-diacylglycerol--glycerol-3-phosphate 3-phosphatidyltransferase synthesizes phosphatidylglycerophosphate (PGP). Sixth, phosphatidylglycerophosphatase and protein-tyrosine phosphatase dephosphorylates PGP to form phosphatidylglycerol (PG). Last, cardiolipin synthase catalyzes the synthesis of cardiolipin by transferring a phosphatidyl group from a second CDP-diacylglycerol to PG. It requires a divalent metal cation cofactor. Newly synthesized cardiolipins undergo remodeling, a process carried out by the enzyme tafazzin. A mutated tafazzin gene disrupts this post-synthetic remodeling and causes Barth syndrome (BTHS), an X-linked human disease (PMID: 16973164). BTHS patients seem to lack acyl specificity and consequently, many potential cardiolipin species can exist (PMID: 16226238).

Proteins
Phosphatidate cytidylyltransferase 2 (CDS2, O95674); Cardiolipin synthase (CRLS1, Q9UJA2); CDP-diacylglycerol--glycerol-3-phosphate 3-phosphatidyltransferase, mitochondrial (PGS1, Q32NB8); Glycerol-3-phosphate acyltransferase 1, mitochondrial (GPAM, Q9HCL2); Glycerol-3-phosphate dehydrogenase [NAD(+)], cytoplasmic (GPD1, P21695); Phosphatidylglycerophosphatase and protein-tyrosine phosphatase 1 (PTPMT1, Q8WUK0); 1-acyl-sn-glycerol-3-phosphate acyltransferase epsilon (AGPAT5, Q9NUQ2)

Metabolites
CDP-DG(i-12:0/i-21:0); CDP-DG(i-13:0/a-17:0); CL(i-12:0/i-21:0/i-13:0/a-17:0); Coenzyme A; Cytidine monophosphate; Cytidine triphosphate; Dihydroxyacetone phosphate; Glycerol 3-phosphate; Hydrogen Ion; Isododecanoyl-CoA; Isoheneicosanoyl-CoA; LPA(i-12:0/0:0); NAD; NADH; PA(i-12:0/i-21:0); PG(i-12:0/i-21:0); PGP(i-12:0/i-21:0); Phosphate; Pyrophosphate; Water

Reactions and transport
1. NADH + Dihydroxyacetone phosphate + Hydrogen Ion => NAD + Glycerol 3-phosphate; catalyst: Glycerol-3-phosphate dehydrogenase [NAD(+)], cytoplasmic (GPD1)
2. Isododecanoyl-CoA + Glycerol 3-phosphate => Coenzyme A + LPA(i-12:0/0:0); catalyst: Glycerol-3-phosphate acyltransferase 1, mitochondrial (GPAM)
3. LPA(i-12:0/0:0) + Isoheneicosanoyl-CoA => Coenzyme A + PA(i-12:0/i-21:0); catalyst: 1-acyl-sn-glycerol-3-phosphate acyltransferase epsilon (AGPAT5)
4. Cytidine triphosphate + PA(i-12:0/i-21:0) => CDP-DG(i-12:0/i-21:0) + Pyrophosphate; catalyst: Phosphatidate cytidylyltransferase 2 (CDS2); EC 2.7.7.41
5. CDP-DG(i-12:0/i-21:0) + Glycerol 3-phosphate => Cytidine monophosphate + PGP(i-12:0/i-21:0); catalyst: CDP-diacylglycerol--glycerol-3-phosphate 3-phosphatidyltransferase, mitochondrial (PGS1); EC 2.7.8.5
6. Water + PGP(i-12:0/i-21:0) => Phosphate + PG(i-12:0/i-21:0); catalyst: Phosphatidylglycerophosphatase and protein-tyrosine phosphatase 1 (PTPMT1)
7. CDP-DG(i-13:0/a-17:0) + PG(i-12:0/i-21:0) => Cytidine monophosphate + CL(i-12:0/i-21:0/i-13:0/a-17:0); catalyst: Cardiolipin synthase (CRLS1)

Linked pathways
Glycolysis via Dihydroxyacetone phosphate

References
PMID 16678169, PMID 21173190, PMID 22409430, PMID 18238778, PMID 16460752, PMID 24549054, PMID 7772607, PMID 14702039, PMID 17974005